A KEGG organism pathway
Organism: Escherichia coli B C3029 (Prokaryotes > Bacteria > Enterobacteria > Escherichia)
Genes are placed on KEGG's reference pathway by orthology. The organism may not use every step.

[Reaction sequence 1]
1. Sulfate <=> Adenylyl sulfate. ATP + Sulfate <=> Diphosphate + Adenylyl sulfate (R00529, EC 2.7.7.4). Catalysed by sulfate adenylyltransferase subunit 1: cysN (C3029_17720); sulfate adenylyltransferase subunit 2: C3029_17725.
2. Adenylyl sulfate => 3'-Phosphoadenylyl sulfate. ATP + Adenylyl sulfate <=> ADP + 3'-Phosphoadenylyl sulfate (R00509, EC 2.7.1.25). Catalysed by adenylylsulfate kinase: C3029_17715.
3. 3'-Phosphoadenylyl sulfate => Sulfite. Thioredoxin + 3'-Phosphoadenylyl sulfate <=> Thioredoxin disulfide + Sulfite + Adenosine 3',5'-bisphosphate (R02021, EC 1.8.4.8). Catalysed by phosphoadenosine phosphosulfate reductase: C3029_17745.
4. Sulfite <=> Hydrogen sulfide. Hydrogen sulfide + 3 NADP+ + 3 H2O <=> Sulfite + 3 NADPH + 3 H+ (R00858, EC 1.8.1.2). Catalysed by sulfite reductase (NADPH) flavoprotein alpha-component: cysJ (C3029_17755); sulfite reductase (NADPH) hemoprotein beta-component: C3029_17750.

[Reaction sequence 2]
1. L-Serine => O-Acetyl-L-serine. L-Serine + Acetyl-CoA <=> O-Acetyl-L-serine + CoA (R00586, EC 2.3.1.30). Catalysed by serine O-acetyltransferase: cysE (C3029_22170).
2. O-Acetyl-L-serine + Hydrogen sulfide => L-Cysteine. O-Acetyl-L-serine + Hydrogen sulfide <=> L-Cysteine + Acetate (R00897, EC 2.5.1.47). Catalysed by cysteine synthase: C3029_16175.

[Further reactions]
3'-Phosphoadenylyl sulfate => Adenylyl sulfate. 3'-Phosphoadenylyl sulfate + H2O <=> Adenylyl sulfate + Orthophosphate (R00508, EC 3.1.3.7). Catalysed by 3'(2'), 5'-bisphosphate nucleotidase: C3029_02790.
O-Succinyl-L-homoserine + Hydrogen sulfide => Succinate + L-Homocysteine. O-Succinyl-L-homoserine + Hydrogen sulfide <=> L-Homocysteine + Succinate (R01288, EC 2.5.1.48). Catalysed by cystathionine gamma-synthase: C3029_01320.
Dimethyl sulfoxide => Dimethyl sulfide. Dimethyl sulfide + Menaquinone + H2O <=> Dimethyl sulfoxide + Menaquinol (R09501, EC 1.8.5.3). Catalysed by anaerobic dimethyl sulfoxide reductase subunit A: C3029_08880; anaerobic dimethyl sulfoxide reductase subunit B: C3029_08885; anaerobic dimethyl sulfoxide reductase subunit C: C3029_08890.
Thiosulfate => Sulfite. Thiosulfate + Cyanide ion <=> Sulfite + Thiocyanate (R01931, EC 2.8.1.1). Catalysed by thiosulfate/3-mercaptopyruvate sulfurtransferase: sseA (C3029_16685); thiosulfate sulfurtransferase: glpE (C3029_21140); thiosulfate sulfurtransferase: C3029_10990.
Thiosulfate <=> Hydrogen sulfide + Sulfite. Thiosulfate + Menaquinol <=> Sulfite + Hydrogen sulfide + Menaquinone (R10149, EC 1.8.5.5). Catalysed by thiosulfate reductase cytochrome b subunit: C3029_12715.
L-Homoserine => O-Succinyl-L-homoserine. Succinyl-CoA + L-Homoserine <=> CoA + O-Succinyl-L-homoserine (R01777, EC 2.3.1.46). Catalysed by homoserine O-succinyltransferase/O-acetyltransferase: C3029_01700.
Taurine => Sulfite. Taurine + 2-Oxoglutarate + Oxygen <=> Sulfite + Aminoacetaldehyde + Succinate + CO2 (R05320, EC 1.14.11.17). Catalysed by taurine dioxygenase: tauD (C3029_05420).
Alkanesulfonate => Sulfite. Alkanesulfonate + Reduced FMN + Oxygen <=> Aldehyde + FMN + Sulfite + H2O (R07210, EC 1.14.14.5). Catalysed by FMN reductase: C3029_09100; alkanesulfonate monooxygenase: C3029_09090.
Methanesulfonic acid => Sulfite. Methanesulfonic acid + Reduced FMN + Oxygen <=> FMN + Sulfite + H2O + Formaldehyde (R10206, EC 1.14.14.34, 1.14.14.5). Catalysed by FMN reductase: C3029_09100; alkanesulfonate monooxygenase: C3029_09090.

[Other genes on the map]
C3029_16230: thiosulfate transporter subunit [K02048]
C3029_01205: sulfate transporter subunit [K23163]
C3029_16225: sulfate/thiosulfate transporter subunit [K02046]
cysW (C3029_16220): sulfate/thiosulfate transporter permease subunit [K02047]
C3029_16215: sulfate/thiosulfate transporter subunit [K02045; EC 7.3.2.3]
tauA (C3029_05405): taurine ABC transporter substrate-binding protein [K15551]
C3029_05415: taurine transporter subunit [K15552]
tauB (C3029_05410): taurine transporter ATP-binding subunit [K10831; EC 7.6.2.7]
C3029_09095: alkanesulfonate transporter substrate-binding subunit [K15553]
ssuC (C3029_09085): alkanesulfonate transporter permease subunit [K15554]
ssuB (C3029_09080): aliphatic sulfonate ABC transporter ATP-binding protein [K15555; EC 7.6.2.14]

[Compounds on the reference map, across all species]
Acetate; Succinate; 3'-Phosphoadenylyl sulfate; Adenosine 3',5'-bisphosphate; Sulfate; L-Serine; Acetaldehyde; Sulfur; Sulfite; L-Cysteine; L-Homocysteine; Adenylyl sulfate; Taurine; L-Homoserine; Hydrogen sulfide; Thiosulfate; Methanethiol; Dimethyl sulfide; O-Acetyl-L-serine; O-Succinyl-L-homoserine; Trithionate; Tetrathionate; 2-(Methylthio)ethanesulfonate; S,S-Dimethyl-beta-propiothetin; 3-(Methylthio)propanoate; Dimethyl sulfone; Dimethyl sulfoxide; Methanesulfonic acid; Alkanesulfonate; S-Sulfanylglutathione; Polysulfide; 3-(Methylthio)propanoyl-CoA; 3-(Methylthio)acryloyl-CoA; Protein-trisulfide

Name of this pathway: Sulfur metabolism - Escherichia coli B C3029
KEGG pathway ecob00920
Class: Metabolism > Energy metabolism

Sulfur is an essential element for life and the metabolism of organic sulfur compounds plays an important role in the global sulfur cycle. Sulfur occurs in various oxidation states ranging from +6 in sulfate to -2 in sulfide (H2S). Sulfate reduction can occur in both an energy consuming assimilatory pathway and an energy producing dissimilatory pathway. The assimilatory pathway, which is found in a wide range of organisms, produces reduced sulfur compounds for the biosynthesis of S-containing amino acids and does not lead to direct excretion of sulfide. In the dissimilatory pathway, which is restricted to obligatory anaerobic bacterial and archaeal lineages, sulfate (or sulfur) is the terminal electron acceptor of the respiratory chain producing large quantities of inorganic sulfide. Both pathways start from the activation of sulfate by reaction with ATP to form adenylyl sulfate (APS). In the assimilatory pathway APS is converted to 3'-phosphoadenylyl sulfate (PAPS) and then reduced to sulfite, and sulfite is further reduced to sulfide by the assimilatory sulfite reductase. In the dissimilatory pathway APS is directly reduced to sulfite, and sulfite is further reduced to sulfide by the dissimilatory sulfite reductase. The capacity for oxidation of sulfur is quite widespread among bacteria and archaea, comprising phototrophs and chemolithoautotrophs. The SOX (sulfur-oxidation) system is a well-known sulfur oxidation pathway and is found in both photosynthetic and non-photosynthetic sulfur-oxidizing bacteria. Green sulfur bacteria and purple sulfur bacteria carry out anoxygenic photosynthesis with reduced sulfur compounds such as sulfide and elemental sulfur, as well as thiosulfate (in some species with the SOX system), as the electron donor for photoautotrophic growth. In some chemolithoautotrophic sulfur oxidizers (such as Thiobacillus denitrificans), it has been suggested that dissimilatory sulfur reduction enzymes operate in the reverse direction, forming a sulfur oxidation pathway from sulfite to APS and then to sulfate.

[Modules complete in this genome]
Cysteine biosynthesis, serine => cysteine (M00021)
Assimilatory sulfate reduction, sulfate => H2S (M00176)

[Related pathways]
Glycine, serine and threonine metabolism; Cysteine and methionine metabolism; Methane metabolism; Other carbon fixation pathways
